# Cardiolipin Biosynthesis CL(15:0/a-17:0/i-17:0/i-21:0) (SMP0663262)

Organism: Rattus norvegicus
Category: Metabolite Pathway / Metabolic
Propagated by homology from SMP0222749

## Description
Cardiolipin (CL) is an important component of the inner mitochondrial membrane where it constitutes about 20% of the total lipid composition. It is essential for the optimal function of numerous enzymes that are involved in mitochondrial energy metabolism (Wikipedia). Cardiolipin biosynthesis occurs mainly in the mitochondria, but there also exists an alternative synthesis route for CDP-diacylglycerol that takes place in the endoplasmic reticulum. This second route may supplement this pathway. All membrane-localized enzymes are coloured dark green in the image. First, dihydroxyacetone phosphate (or glycerone phosphate) from glycolysis is used by the cytosolic enzyme glycerol-3-phosphate dehydrogenase [NAD(+)] to synthesize sn-glycerol 3-phosphate. Second, the mitochondrial outer membrane enzyme glycerol-3-phosphate acyltransferase esterifies an acyl-group to the sn-1 position of sn-glycerol 3-phosphate to form 1-acyl-sn-glycerol 3-phosphate (lysophosphatidic acid or LPA). Third, the enzyme 1-acyl-sn-glycerol-3-phosphate acyltransferase converts LPA into phosphatidic acid (PA or 1,2-diacyl-sn-glycerol 3-phosphate) by esterifying an acyl-group to the sn-2 position of the glycerol backbone. PA is then transferred to the inner mitochondrial membrane to continue cardiolipin synthesis. Fourth, magnesium-dependent phosphatidate cytidylyltransferase catalyzes the conversion of PA into CDP-diacylglycerol. Fifth, CDP-diacylglycerol--glycerol-3-phosphate 3-phosphatidyltransferase synthesizes phosphatidylglycerophosphate (PGP). Sixth, phosphatidylglycerophosphatase and protein-tyrosine phosphatase dephosphorylates PGP to form phosphatidylglycerol (PG). Last, cardiolipin synthase catalyzes the synthesis of cardiolipin by transferring a phosphatidyl group from a second CDP-diacylglycerol to PG. It requires a divalent metal cation cofactor.

## References
PMID 15057822, PMID 22673903, PMID 15489334, PMID 15632090